# Nucleotide metabolism - Stutzerimonas stutzeri 28a24
KEGG pathway pstt01232
Organism: Stutzerimonas stutzeri 28a24 (Prokaryotes > Bacteria > other Gammaproteobacteria > Stutzerimonas)
The steps and any description are KEGG's general ones. This genome's genes are matched to them by orthology.
Only part of this genome's gene assignments is listed here.
Class: Pathway map

Pyrimidine deoxyribonucleotide biosynthesis, UDP => dTTP (module M00938, complete in this genome):
1) UDP <=> dUDP. dUDP + Thioredoxin disulfide + H2O <=> Thioredoxin + UDP (R02018, EC 1.17.4.1). Catalysed by ribonucleoside-diphosphate reductase beta chain: CH92_14600.
2) dUDP <=> dUTP. ATP + dUDP <=> ADP + dUTP (R02331, EC 2.7.4.6). Catalysed by nucleoside-diphosphate kinase: CH92_15410.
3) dUTP => dUMP. dUTP + H2O <=> dUMP + Diphosphate (R02100, EC 3.6.1.23). Catalysed by dUTP diphosphatase: CH92_02060.
4) dUMP => dTMP. dUMP + 5,10-Methylenetetrahydrofolate <=> Dihydrofolate + dTMP (R02101, EC 2.1.1.45). Catalysed by thymidylate synthase: CH92_01715.
5) dTMP => dTDP. ATP + dTMP <=> ADP + dTDP (R02094, EC 2.7.4.9). Catalysed by dTMP kinase: CH92_06915.
6) dTDP <=> dTTP. ATP + dTDP <=> ADP + dTTP (R02093, EC 2.7.4.6). Catalysed by nucleoside-diphosphate kinase: CH92_15410.

Guanine ribonucleotide biosynthesis, IMP => GDP,GTP (module M00050, complete in this genome):
1) IMP => Xanthosine 5'-phosphate. IMP + NAD+ + H2O <=> Xanthosine 5'-phosphate + NADH + H+ (R01130, EC 1.1.1.205). Catalysed by IMP dehydrogenase: CH92_15300.
2) Xanthosine 5'-phosphate => GMP. ATP + Xanthosine 5'-phosphate + Ammonia <=> AMP + Diphosphate + GMP (R01230, EC 6.3.5.2). Catalysed by GMP synthase (glutamine-hydrolysing): guaA (CH92_15295). Alternatively: ATP + Xanthosine 5'-phosphate + L-Glutamine + H2O <=> AMP + Diphosphate + GMP + L-Glutamate (R01231, EC 6.3.5.2). Catalysed by GMP synthase (glutamine-hydrolysing): guaA.
3) GMP <=> GDP. ATP + GMP <=> ADP + GDP (R00332, EC 2.7.4.8). Catalysed by guanylate kinase: CH92_02015.
4) GDP <=> GTP. ATP + GDP <=> ADP + GTP (R00330, EC 2.7.4.6). Catalysed by nucleoside-diphosphate kinase: CH92_15410.

Pyrimidine ribonucleotide biosynthesis, UMP => UDP/UTP,CDP/CTP (module M00052, complete in this genome):
1) UMP <=> UDP. ATP + UMP <=> ADP + UDP (R00158, EC 2.7.4.22). Catalysed by uridylate kinase: CH92_06360.
2) UDP <=> UTP. ATP + UDP <=> ADP + UTP (R00156, EC 2.7.4.6). Catalysed by nucleoside-diphosphate kinase: CH92_15410.
3) UTP => CTP. ATP + UTP + Ammonia <=> ADP + Orthophosphate + CTP (R00571, EC 6.3.4.2). Catalysed by CTP synthase: pyrG (CH92_06440). Alternatively: ATP + UTP + L-Glutamine + H2O <=> ADP + Orthophosphate + CTP + L-Glutamate (R00573, EC 6.3.4.2). Catalysed by CTP synthase: pyrG.
4) CTP <=> CDP. ATP + CDP <=> ADP + CTP (R00570, EC 2.7.4.6). Catalysed by nucleoside-diphosphate kinase: CH92_15410.

Adenine ribonucleotide degradation, AMP => Urate (module M00958, complete in this genome):
1) AMP => IMP. Reaction R00181.
2) IMP => Inosine. IMP + H2O <=> Inosine + Orthophosphate (R01126, EC 3.1.3.5, 3.1.3.-). Catalysed by 5'/3'-nucleotidase: CH92_15150; GMP/IMP 5'-nucleotidase: CH92_20585.
3) From the substrate of step 1: AMP => Adenosine. AMP + H2O <=> Adenosine + Orthophosphate (R00183, EC 3.1.3.5). Catalysed by 5'/3'-nucleotidase: CH92_15150.
4) Adenosine => Inosine. Adenosine + H2O <=> Inosine + Ammonia (R01560, EC 3.5.4.4). Catalysed by purine-nucleoside/S-methyl-5'-thioadenosine phosphorylase / adenosine deaminase: CH92_17865.
5) Inosine <=> Hypoxanthine. Inosine + Orthophosphate <=> Hypoxanthine + alpha-D-Ribose 1-phosphate (R01863, EC 2.4.2.1). Catalysed by purine-nucleoside/S-methyl-5'-thioadenosine phosphorylase / adenosine deaminase: CH92_17865; purine/pyrimidine-nucleoside phosphorylase: CH92_08755.
6) Hypoxanthine => Xanthine. Hypoxanthine + NAD+ + H2O <=> Xanthine + NADH + H+ (R01768, EC 1.17.1.4). Catalysed by xanthine dehydrogenase YagR molybdenum-binding subunit: CH92_03565; xanthine dehydrogenase YagS FAD-binding subunit: CH92_03560; xanthine dehydrogenase small subunit: CH92_16055; xanthine dehydrogenase large subunit: CH92_16060; xanthine dehydrogenase YagT iron-sulfur-binding subunit: CH92_03555.
7) Xanthine => Urate. Xanthine + NAD+ + H2O <=> Urate + NADH + H+ (R02103, EC 1.17.1.4). Catalysed by xanthine dehydrogenase YagR molybdenum-binding subunit: CH92_03565; xanthine dehydrogenase YagS FAD-binding subunit: CH92_03560; xanthine dehydrogenase small subunit: CH92_16055; xanthine dehydrogenase large subunit: CH92_16060; xanthine dehydrogenase YagT iron-sulfur-binding subunit: CH92_03555.

Adenine ribonucleotide biosynthesis, IMP => ADP,ATP (module M00049, complete in this genome):
1) IMP => N6-(1,2-Dicarboxyethyl)-AMP. GTP + IMP + L-Aspartate <=> GDP + Orthophosphate + N6-(1,2-Dicarboxyethyl)-AMP (R01135, EC 6.3.4.4). Catalysed by adenylosuccinate synthase: CH92_18005.
2) N6-(1,2-Dicarboxyethyl)-AMP => AMP. N6-(1,2-Dicarboxyethyl)-AMP <=> Fumarate + AMP (R01083, EC 4.3.2.2). Catalysed by adenylosuccinate lyase: CH92_09160.
3) AMP <=> ADP. ATP + AMP <=> 2 ADP (R00127, EC 2.7.4.3). Catalysed by adenylate kinase: CH92_15100.
4) ADP <=> ATP. ATP + NDP <=> ADP + Nucleoside triphosphate (R00331, EC 2.7.4.6). Catalysed by nucleoside-diphosphate kinase: CH92_15410.

Guanine ribonucleotide degradation, GMP => Urate (module M00959, complete in this genome):
1) GMP => Guanosine. GMP + H2O <=> Guanosine + Orthophosphate (R01227, EC 3.1.3.5, 3.1.3.-). Catalysed by 5'/3'-nucleotidase: CH92_15150; GMP/IMP 5'-nucleotidase: CH92_20585.
2) Guanosine <=> Guanine. Guanosine + Orthophosphate <=> Guanine + alpha-D-Ribose 1-phosphate (R02147, EC 2.4.2.1). Catalysed by purine-nucleoside/S-methyl-5'-thioadenosine phosphorylase / adenosine deaminase: CH92_17865; purine/pyrimidine-nucleoside phosphorylase: CH92_08755.
3) Guanine => Xanthine. Guanine + H2O <=> Xanthine + Ammonia (R01676, EC 3.5.4.3). Catalysed by guanine deaminase: CH92_16075.
4) Xanthine => Urate. Reaction R02103 (CH92_03565, CH92_03560, CH92_16055, CH92_16060, CH92_03555), as in step 7 of module M00958.

Deoxyribonucleotide biosynthesis, ADP/GDP/CDP/UDP => dATP/dGTP/dCTP/dUTP (module M00053, partly present):
1) ADP => dADP. dADP + Thioredoxin disulfide + H2O <=> Thioredoxin + ADP (R02017, EC 1.17.4.1). Catalysed by ribonucleoside-diphosphate reductase beta chain: CH92_14600.
2) dADP <=> dATP. ATP + dADP <=> ADP + dATP (R01137, EC 2.7.4.6). Catalysed by nucleoside-diphosphate kinase: CH92_15410.
3) New starting compound: GDP => dGDP. dGDP + Thioredoxin disulfide + H2O <=> GDP + Thioredoxin (R02019, EC 1.17.4.1). Catalysed by ribonucleoside-diphosphate reductase beta chain: CH92_14600.
4) dGDP <=> dGTP. ATP + dGDP <=> ADP + dGTP (R01857, EC 2.7.4.6). Catalysed by nucleoside-diphosphate kinase: CH92_15410.
5) New starting compound: CDP => dCDP. dCDP + Thioredoxin disulfide + H2O <=> Thioredoxin + CDP (R02024, EC 1.17.4.1). Catalysed by ribonucleoside-diphosphate reductase beta chain: CH92_14600.
6) dCDP <=> dCTP. ATP + dCDP <=> ADP + dCTP (R02326, EC 2.7.4.6). Catalysed by nucleoside-diphosphate kinase: CH92_15410.
7) New starting compound: UDP <=> dUDP. Reaction R02018 (CH92_14600), as in step 1 of module M00938.
8) dUDP <=> dUTP. Reaction R02331 (CH92_15410), as in step 2 of module M00938.

Further reactions:
* AMP => Adenine. AMP + H2O <=> Adenine + D-Ribose 5-phosphate (R00182, EC 3.2.2.4). Catalysed by AMP nucleosidase: CH92_18620; pyrimidine/purine-5'-nucleotide nucleosidase: CH92_00660.
* Adenine <=> AMP. AMP + Diphosphate <=> Adenine + 5-Phospho-alpha-D-ribose 1-diphosphate (R00190, EC 2.4.2.7). Catalysed by adenine phosphoribosyltransferase: CH92_08565.
* Adenine => Hypoxanthine. Adenine + H2O <=> Hypoxanthine + Ammonia (R01244, EC 3.5.4.2). Catalysed by adenine deaminase: CH92_17685.
* Hypoxanthine => IMP. IMP + Diphosphate <=> Hypoxanthine + 5-Phospho-alpha-D-ribose 1-diphosphate (R01132, EC 2.4.2.8). Catalysed by hypoxanthine phosphoribosyltransferase: CH92_16395.
* GDP => GMP. GDP + H2O <=> GMP + Orthophosphate (R00328, EC 3.6.1.6). Catalysed by soluble calcium-activated nucleotidase 1: CH92_09400.
* dGTP => Deoxyguanosine. dGTP + H2O <=> Deoxyguanosine + Triphosphate (R01856, EC 3.1.5.1). Catalysed by dGTPase: CH92_06600.
* dGMP => Deoxyguanosine. dGMP + H2O <=> Deoxyguanosine + Orthophosphate (R01968, EC 3.1.3.5). Catalysed by 5'/3'-nucleotidase: CH92_15150.
* Guanine => GMP. GMP + Diphosphate <=> Guanine + 5-Phospho-alpha-D-ribose 1-diphosphate (R01229, EC 2.4.2.22, 2.4.2.8). Catalysed by hypoxanthine phosphoribosyltransferase: CH92_16395; xanthine phosphoribosyltransferase: CH92_02145.
* dGMP <=> dGDP. ATP + dGMP <=> ADP + dGDP (R02090, EC 2.7.4.8). Catalysed by guanylate kinase: CH92_02015.
* CMP => Cytosine. CMP + H2O <=> Cytosine + D-Ribose 5-phosphate (R00510, EC 3.2.2.10). Catalysed by pyrimidine/purine-5'-nucleotide nucleosidase: CH92_00660.
* Cytosine => Uracil. Cytosine + H2O <=> Uracil + Ammonia (R00974, EC 3.5.4.1). Catalysed by cytosine/creatinine deaminase: CH92_21370; cytosine/creatinine deaminase: CH92_12515.
* Uracil => UMP. UMP + Diphosphate <=> Uracil + 5-Phospho-alpha-D-ribose 1-diphosphate (R00966, EC 2.4.2.9). Catalysed by uracil phosphoribosyltransferase: upp (CH92_16400); pyrimidine operon attenuation protein / uracil phosphoribosyltransferase: CH92_19765.
* UMP => Uridine. UMP + H2O <=> Uridine + Orthophosphate (R00963, EC 3.1.3.5). Catalysed by 5'/3'-nucleotidase: CH92_15150.
* UMP => Uracil. UMP + H2O <=> Uracil + D-Ribose 5-phosphate (R12955, EC 3.2.2.10). Catalysed by pyrimidine/purine-5'-nucleotide nucleosidase: CH92_00660.
* Uridine <=> Uracil. Uridine + Orthophosphate <=> Uracil + alpha-D-Ribose 1-phosphate (R01876, EC 2.4.2.2). Catalysed by purine/pyrimidine-nucleoside phosphorylase: CH92_08755.
* CMP => Cytidine. CMP + H2O <=> Cytidine + Orthophosphate (R00511, EC 3.1.3.5). Catalysed by 5'/3'-nucleotidase: CH92_15150.
* CMP <=> CDP. ATP + CMP <=> ADP + CDP (R00512, EC 2.7.4.25). Catalysed by CMP/dCMP kinase: CH92_08390.
* Cytidine <=> Cytosine. Cytidine + Orthophosphate <=> Cytosine + alpha-D-Ribose 1-phosphate (R02296, EC 2.4.2.2). Catalysed by purine/pyrimidine-nucleoside phosphorylase: CH92_08755.
* dUMP => dUDP. ATP + dUMP <=> ADP + dUDP (R02098, EC 2.7.4.9). Catalysed by dTMP kinase: CH92_06915.
* dUMP => Deoxyuridine. dUMP + H2O <=> Deoxyuridine + Orthophosphate (R02102, EC 3.1.3.5). Catalysed by 5'/3'-nucleotidase: CH92_15150.
* dCMP => Deoxycytidine. dCMP + H2O <=> Deoxycytidine + Orthophosphate (R01664, EC 3.1.3.5). Catalysed by 5'/3'-nucleotidase: CH92_15150.
* dCMP <=> dCDP. ATP + dCMP <=> ADP + dCDP (R01665, EC 2.7.4.25). Catalysed by CMP/dCMP kinase: CH92_08390.
* dCTP => dUTP. dCTP + H2O <=> dUTP + Ammonia (R02325, EC 3.5.4.13). Catalysed by dCTP deaminase: dcd (CH92_05725).
* dTMP => Thymidine. dTMP + H2O <=> Thymidine + Orthophosphate (R01569, EC 3.1.3.5). Catalysed by 5'/3'-nucleotidase: CH92_15150.
* dTMP => Thymine. dTMP + H2O <=> Thymine + 2-Deoxy-D-ribose 1-phosphate (R12956, EC 3.2.2.10). Catalysed by pyrimidine/purine-5'-nucleotide nucleosidase: CH92_00660.
* Thymidine <=> Thymine. Thymidine + Orthophosphate <=> Thymine + 2-Deoxy-D-ribose 1-phosphate (R01570, EC 2.4.2.2). Catalysed by purine/pyrimidine-nucleoside phosphorylase: CH92_08755.
* dTTP => dTMP. dTTP + H2O <=> dTMP + Diphosphate (R11323, EC 3.6.1.9, 3.6.1.-). Catalysed by nucleoside triphosphate diphosphatase: CH92_14540; nucleoside triphosphate pyrophosphatase: CH92_17200.
* Adenosine <=> Adenine. Adenosine + Orthophosphate <=> Adenine + alpha-D-Ribose 1-phosphate (R01561, EC 2.4.2.1). Catalysed by purine-nucleoside/S-methyl-5'-thioadenosine phosphorylase / adenosine deaminase: CH92_17865; purine/pyrimidine-nucleoside phosphorylase: CH92_08755.
* Xanthine => Xanthosine 5'-phosphate. Xanthosine 5'-phosphate + Diphosphate <=> Xanthine + 5-Phospho-alpha-D-ribose 1-diphosphate (R02142, EC 2.4.2.22, 2.4.2.8). Catalysed by hypoxanthine phosphoribosyltransferase: CH92_16395; xanthine phosphoribosyltransferase: CH92_02145.
* Xanthosine 5'-phosphate => Xanthosine. Xanthosine 5'-phosphate + H2O <=> Xanthosine + Orthophosphate (R02719, EC 3.1.3.5). Catalysed by 5'/3'-nucleotidase: CH92_15150.
* Xanthosine <=> Xanthine. Xanthosine + Orthophosphate <=> Xanthine + alpha-D-Ribose 1-phosphate (R02297, EC 2.4.2.1). Catalysed by purine/pyrimidine-nucleoside phosphorylase: CH92_08755.
* ATP => AMP. ATP + H2O <=> AMP + Diphosphate (R00087, EC 3.6.1.9). Catalysed by nucleoside triphosphate diphosphatase: CH92_14540.
* GTP => GMP. GTP + H2O <=> GMP + Diphosphate (R00426, EC 3.6.1.9). Catalysed by nucleoside triphosphate diphosphatase: CH92_14540.
* UTP => UMP. UTP + H2O <=> UMP + Diphosphate (R00662, EC 3.6.1.9, 3.6.1.-). Catalysed by nucleoside triphosphate diphosphatase: CH92_14540; nucleoside triphosphate pyrophosphatase: CH92_17200; UTP pyrophosphatase: CH92_00625.
* CTP => CMP. CTP + H2O <=> CMP + Diphosphate (R00515, EC 3.6.1.9, 3.6.1.-). Catalysed by nucleoside triphosphate diphosphatase: CH92_14540; nucleoside triphosphate pyrophosphatase: CH92_17200.
* dIDP <=> dITP. ATP + dIDP <=> ADP + dITP (R03530, EC 2.7.4.6). Catalysed by nucleoside-diphosphate kinase: CH92_15410.
* 2'-Deoxyinosine 5'-phosphate => Deoxyinosine. 2'-Deoxyinosine 5'-phosphate + H2O <=> Deoxyinosine + Orthophosphate (R12958, EC 3.1.3.5). Catalysed by 5'/3'-nucleotidase: CH92_15150.
* IDP <=> ITP. ATP + IDP <=> ADP + ITP (R00722, EC 2.7.4.6). Catalysed by nucleoside-diphosphate kinase: CH92_15410.
* IDP => IMP. IDP + H2O <=> IMP + Orthophosphate (R00961, EC 3.6.1.6). Catalysed by soluble calcium-activated nucleotidase 1: CH92_09400.
* dAMP <=> dADP. ATP + dAMP <=> ADP + dADP (R01547, EC 2.7.4.3). Catalysed by adenylate kinase: CH92_15100.
* dAMP => Deoxyadenosine. dAMP + H2O <=> Deoxyadenosine + Orthophosphate (R02088, EC 3.1.3.5). Catalysed by 5'/3'-nucleotidase: CH92_15150.

Modules complete in this genome:
* Adenine ribonucleotide biosynthesis, IMP => ADP,ATP (M00049)
* Guanine ribonucleotide biosynthesis, IMP => GDP,GTP (M00050)
* Pyrimidine ribonucleotide biosynthesis, UMP => UDP/UTP,CDP/CTP (M00052)
* Pyrimidine deoxyribonucleotide biosynthesis, UDP => dTTP (M00938)
* Guanine ribonucleotide degradation, GMP => Urate (M00959)
* Adenine ribonucleotide degradation, AMP => Urate (M00958)
